One subsystem of 2022527.0 (lanl/friendlyNets), a genome-scale metabolic model of Prevotella sp. 885: 8 reactions and 8 genes.
The model file names no subsystems; reactions are grouped by the subsystem or pathway that their identifiers have in BiGG, VMH, KEGG or MetaCyc, so a group may be only a fragment of its pathway.

reaction | equation | compartment | EC | gene rule | PMID
ATP:D-tagatose-6-phosphate 1-phosphotransferase | D-Tagatose 6-phosphate + ATP -> D-Tagatose 1,6-biphosphate + ADP + H+ | cytosol | 2.7.1.11, 2.7.1.144, 2.7.1.56 | WP_094879859.1 | -
UDPglucose 4-epimerase | UDP-glucose <-> UDP-galactose | cytosol | 5.1.3.2 | WP_094880608.1 or WP_141241358.1 | -
N-Acetyl-D-galactosamine 6-phosphate amidohydrolase | N-Acetyl-D-galactosamine 6-phosphate + H2O <-> D-Galactosamine 6-phosphate + Acetate | cytosol | 3.5.1.25 | WP_094880308.1 or WP_094880309.1 | -
a-galactosidase (stachyose) | Stachyose + H2O -> Galactose + Melitose | cytosol | 3.2.1.22 | WP_094880711.1 or WP_094881118.1 | -
melibiose galactohydrolase | Melibiose + H2O <-> D-Glucose + Galactose | cytosol | 3.2.1.22 | WP_094880711.1 or WP_094881118.1 | -
ATP:D-galactose 1-phosphotransferase | ATP + Galactose -> D-Galactose 1-phosphate + ADP + H+ | cytosol | 2.7.1.6 | WP_094880020.1 | -
Raffinose galactohydrolase | Melitose + H2O -> Sucrose + Galactose | cytosol | 3.2.1.22 | WP_094880711.1 or WP_094881118.1 | -
rxn03838 | Manninotriose + H2O -> Galactose + Melibiose | cytosol | 3.2.1.22 | WP_094880711.1 or WP_094881118.1 | -

Genes: WP_094879859.1, WP_094880608.1, WP_141241358.1, WP_094880711.1, WP_094881118.1, WP_094880308.1, WP_094880309.1, WP_094880020.1

Subsystem: Galactose metabolism